One subsystem of RAW264_7 (rutaolta/scientific_python), a genome-scale metabolic model of Mus musculus: 31 reactions.

reaction | equation | compartment | EC | gene rule | PMID
R group coenzyme a ligase | R total + Coenzyme A <-> R total Coenzyme A | cytoplasm | - | - | -
R group to palmitate conversion | R total Coenzyme A <-> Palmitoyl-CoA (n-C16:0CoA) | cytoplasm | - | - | -
R group artificial flux | Palmitoyl-CoA (n-C16:0CoA) -> R group 1 Coenzyme A homo sapiens | cytoplasm | - | - | -
R total flux | R group 1 Coenzyme A homo sapiens -> R total Coenzyme A | cytoplasm | - | - | -
R total flux 3 position | R group 1 Coenzyme A homo sapiens + R group 2 Coenzyme A homo sapiens -> 2 R total 3 Coenzyme A | cytoplasm | - | - | -
R group to palmitate conversion | R total 3 Coenzyme A <-> Palmitoyl-CoA (n-C16:0CoA) | cytoplasm | - | - | -
R group to palmitate conversion | R total 2 coenzyme A <-> Palmitoyl-CoA (n-C16:0CoA) | cytoplasm | - | - | -
R group coenzyme a ligase | R total 2 position + Coenzyme A <-> R total 2 coenzyme A | cytoplasm | - | - | -
R group artificial flux (C16:1) | Flavin adenine dinucleotide reduced [mitochondrion] + Hexadecenoyl-CoA (n-C16:1CoA) [cytoplasm] -> R group 1 Coenzyme A homo sapiens [cytoplasm] + Flavin adenine dinucleotide oxidized [mitochondrion] | several | - | - | -
R group artificial flux | Tetradecanoyl-CoA (n-C14:0CoA) -> 0.875 R group 1 Coenzyme A homo sapiens | cytoplasm | - | - | -
R group artificial flux | 3 Flavin adenine dinucleotide reduced [mitochondrion] + 2 H+ [mitochondrion] + 2 Nicotinamide adenine dinucleotide phosphate - reduced [mitochondrion] + timnodonyl coenzyme A [cytoplasm] -> 1.25 R group 2 Coenzyme A homo sapiens [cytoplasm] + 3 Flavin adenine dinucleotide oxidized [mitochondrion] + 2 Nicotinamide adenine dinucleotide phosphate [mitochondrion] | several | - | - | -
R group artificial flux | docosa-4;7;10;13;16-pentaenoyl coenzyme A [cytoplasm] + 3 Flavin adenine dinucleotide reduced [mitochondrion] + 2 H+ [mitochondrion] + 2 Nicotinamide adenine dinucleotide phosphate - reduced [mitochondrion] -> 1.375 R group 2 Coenzyme A homo sapiens [cytoplasm] + 3 Flavin adenine dinucleotide oxidized [mitochondrion] + 2 Nicotinamide adenine dinucleotide phosphate [mitochondrion] | several | - | - | -
R group artificial flux | cervonyl coenzyme A [cytoplasm] + 3 Flavin adenine dinucleotide reduced [mitochondrion] + 3 H+ [mitochondrion] + 3 Nicotinamide adenine dinucleotide phosphate - reduced [mitochondrion] -> 1.375 R group 2 Coenzyme A homo sapiens [cytoplasm] + 3 Flavin adenine dinucleotide oxidized [mitochondrion] + 3 Nicotinamide adenine dinucleotide phosphate [mitochondrion] | several | - | - | -
R group artificial flux | Stearoyl-CoA (n-C18:0CoA) -> 1.125 R group 3 Coenzyme A homo sapiens | cytoplasm | - | - | -
R total flux | R group 3 Coenzyme A homo sapiens -> R total Coenzyme A | cytoplasm | - | - | -
R group artificial flux | Flavin adenine dinucleotide reduced [mitochondrion] + Octadecenoyl-CoA (n-C18:1CoA) [cytoplasm] -> 1.125 R group 3 Coenzyme A homo sapiens [cytoplasm] + Flavin adenine dinucleotide oxidized [mitochondrion] | several | - | - | -
R group artificial flux | Flavin adenine dinucleotide reduced [mitochondrion] + vaccenyl coenzyme A [cytoplasm] -> 1.125 R group 3 Coenzyme A homo sapiens [cytoplasm] + Flavin adenine dinucleotide oxidized [mitochondrion] | several | - | - | -
R group artificial flux | 2 Flavin adenine dinucleotide reduced [mitochondrion] + linoelaidyl coenzyme A [cytoplasm] -> 1.125 R group 3 Coenzyme A homo sapiens [cytoplasm] + 2 Flavin adenine dinucleotide oxidized [mitochondrion] | several | - | - | -
R group artificial flux | Flavin adenine dinucleotide reduced [mitochondrion] + Hexadecenoyl-CoA (n-C16:1CoA) [cytoplasm] -> R group 4 Coenzyme A homo sapiens [cytoplasm] + Flavin adenine dinucleotide oxidized [mitochondrion] | several | - | - | -
R total flux | R group 4 Coenzyme A homo sapiens -> R total Coenzyme A | cytoplasm | - | - | -
R group artificial flux | Flavin adenine dinucleotide reduced [mitochondrion] + Octadecenoyl-CoA (n-C18:1CoA) [cytoplasm] -> 1.125 R group 4 Coenzyme A homo sapiens [cytoplasm] + Flavin adenine dinucleotide oxidized [mitochondrion] | several | - | - | -
R group artificial flux | 2 Flavin adenine dinucleotide reduced [mitochondrion] + linoelaidyl coenzyme A [cytoplasm] -> 1.125 R group 4 Coenzyme A homo sapiens [cytoplasm] + 2 Flavin adenine dinucleotide oxidized [mitochondrion] | several | - | - | -
R group artificial flux | Flavin adenine dinucleotide reduced [mitochondrion] + nervonyl coenzyme A [cytoplasm] -> 1.5 R group 4 Coenzyme A homo sapiens [cytoplasm] + Flavin adenine dinucleotide oxidized [mitochondrion] | several | - | - | -
R group artificial flux | Flavin adenine dinucleotide reduced [mitochondrion] + trans-Octadec-2-enoyl-CoA [cytoplasm] -> 1.125 R group 4 Coenzyme A homo sapiens [cytoplasm] + Flavin adenine dinucleotide oxidized [mitochondrion] | several | - | - | -
R group artificial flux | lignocericyl coenzyme A -> 1.5 R group 5 Coenzyme A homo sapiens | cytoplasm | - | - | -
R total flux | R group 5 Coenzyme A homo sapiens -> R total Coenzyme A | cytoplasm | - | - | -
R group artificial flux | Flavin adenine dinucleotide reduced [mitochondrion] + trans-Hexadec-2-enoyl-CoA [cytoplasm] -> R group 6 Coenzyme A homo sapiens [cytoplasm] + Flavin adenine dinucleotide oxidized [mitochondrion] | several | - | - | -
R total flux | R group 6 Coenzyme A homo sapiens -> R total Coenzyme A | cytoplasm | - | - | -
R group to palmitate conversion | R total Coenzyme A <-> Palmitoyl-CoA (n-C16:0CoA) | mitochondrion | - | - | -
R group to palmitate conversion | R total 2 coenzyme A <-> Palmitoyl-CoA (n-C16:0CoA) | mitochondrion | - | - | -
R group to palmitate conversion | R total 3 Coenzyme A <-> Palmitoyl-CoA (n-C16:0CoA) | mitochondrion | - | - | -

Subsystem: R Group Synthesis